Nucleotide salvage pathway in Capnocytophaga ochracea DSM 7271
Subsystem of AGORA2 Capnocytophaga ochracea DSM 7271, a genome-scale metabolic model of Capnocytophaga ochracea DSM 7271, version 2.01. It holds 4 reactions and 3 genes.

- Adenine + 5-Phospho-alpha-D-ribose 1-diphosphate => AMP + Diphosphate in the cytosol. Adenine Phosphoribosyltransferase (EC 2.4.2.7, 2.4.2.8), encoded by g.1959.peg.475.
- Guanine + 5-Phospho-alpha-D-ribose 1-diphosphate => GMP + Diphosphate in the cytosol. Guanine Phosphoribosyltransferase (EC 2.4.2.22, 2.4.2.7, 2.4.2.8), encoded by g.1959.peg.1088.
- Hypoxanthine + 5-Phospho-alpha-D-ribose 1-diphosphate => IMP + Diphosphate in the cytosol. Hypoxanthine Phosphoribosyltransferase (Hypoxanthine) (EC 2.4.2.8), encoded by g.1959.peg.1088.
- 5-Phospho-alpha-D-ribose 1-diphosphate + uracil => Diphosphate + UMP in the cytosol. uracil phosphoribosyltransferase (EC 2.4.2.9), encoded by g.1959.peg.465 and g.1959.peg.465.